KBase model GCF_000354175.2: Citrate cycle (TCA cycle)
Organism: Vibrio alginolyticus NBRC 15630 = ATCC 17749
11 reactions and 10 genes.
The model file names no subsystems; reactions are grouped by the subsystem or pathway that their identifiers have in BiGG, VMH, KEGG or MetaCyc, so a group may be only a fragment of its pathway.

- NAD + L-Malate <-> NADH + Oxaloacetate + H+ in the cytosol. (S)-malate:NAD+ oxidoreductase (EC 1.1.1.299, 1.1.1.37), encoded by N646_RS12495.
- H2O + Acetyl-CoA + Oxaloacetate -> CoA + H+ + Citrate in the cytosol. acetyl-CoA:oxaloacetate C-acetyltransferase (thioester-hydrolysing) (EC 2.3.3.1, 2.3.3.16, 2.3.3.3), encoded by N646_RS14895.
- Citrate <-> H2O + cis-Aconitate in the cytosol. citrate hydro-lyase (cis-aconitate-forming) (EC 4.2.1.3, 4.2.1.4), encoded by N646_RS07665 or N646_RS07665.
- Isocitrate <-> H2O + cis-Aconitate in the cytosol. isocitrate hydro-lyase (cis-aconitate-forming) (EC 4.2.1.3), encoded by N646_RS07665 or N646_RS07665.
- ATP + CoA + Succinate <-> ADP + Phosphate + Succinyl-CoA in the cytosol. Succinate:CoA ligase (ADP-forming) (EC 6.2.1.5), encoded by N646_RS14935 and N646_RS14930.
- Succinyl-CoA + Dihydrolipoamide <-> CoA + S-Succinyldihydrolipoamide in the cytosol. succinyl-CoA:enzyme N6-(dihydrolipoyl)lysine S-succinyltransferase (EC 2.3.1.61), encoded by N646_RS14925.
- Lipoamide + 3-Carboxy-1-hydroxypropyl-ThPP <-> TPP + S-Succinyldihydrolipoamide in the cytosol. 3-Carboxy-1-hydroxypropyl-ThPP:lipoamde (EC 1.2.4.2), encoded by N646_RS14920.
- 2-Oxoglutarate + TPP + H+ -> CO2 + 3-Carboxy-1-hydroxypropyl-ThPP in the cytosol. 2-Oxoglutarate:Thiamin diphosphate 2-oxidoreductase(decarboxylating (EC 1.2.4.2), encoded by N646_RS14920.
- L-Malate <-> H2O + Fumarate in the cytosol. (S)-malate hydro-lyase (fumarate-forming) (EC 4.2.1.2), encoded by N646_RS04555 or N646_RS09700.
- NADP + Isocitrate <-> NADPH + H+ + Oxalosuccinate in the cytosol. Isocitrate:NADP+ oxidoreductase (decarboxylating) (EC 1.1.1.42), encoded by N646_RS00375.
- H+ + Oxalosuccinate -> CO2 + 2-Oxoglutarate in the cytosol. oxalosuccinate carboxy-lyase (2-oxoglutarate-forming) (EC 1.1.1.42, 4.1.1.-), encoded by N646_RS00375.

Genes: N646_RS00375, N646_RS14920, N646_RS14925, N646_RS12495, N646_RS14935, N646_RS14930, N646_RS04555, N646_RS09700, N646_RS07665, N646_RS14895